A KEGG organism pathway
Organism: Streptomyces sp. JH002 (Prokaryotes > Bacteria > Actinomycetota > Streptomyces)
Genes are placed on KEGG's reference pathway by orthology. The organism may not use every step.

Reaction sequence 1:
1. Acetyl-CoA <=> Acetyl phosphate. Acetyl-CoA + Orthophosphate <=> CoA + Acetyl phosphate (R00230, EC 2.3.1.8). Catalysed by phosphate acetyltransferase: pta (H7827_06840).
2. Acetyl phosphate <=> Acetate. ATP + Acetate <=> ADP + Acetyl phosphate (R00315, EC 2.7.2.1). Catalysed by acetate kinase: H7827_06845.

Further reactions:
- L-Cysteate => Taurine. L-Cysteate <=> Taurine + CO2 (R01682, EC 4.1.1.15). Catalysed by glutamate decarboxylase: H7827_14040.
- L-Glutamate => 2-Oxoglutarate. L-Glutamate + NAD+ + H2O <=> 2-Oxoglutarate + Ammonia + NADH + H+ (R00243, EC 1.4.1.2). Catalysed by glutamate dehydrogenase: H7827_19545.
- Taurine => 5-L-Glutamyl-taurine. (5-L-Glutamyl)-peptide + Taurine <=> Peptide + 5-L-Glutamyl-taurine (R01687, EC 2.3.2.2). Catalysed by gamma-glutamyltranspeptidase / glutathione hydrolase: H7827_04195.
- L-Alanine <=> Pyruvate. L-Alanine + NAD+ + H2O <=> Pyruvate + Ammonia + NADH + H+ (R00396, EC 1.4.1.1). Catalysed by alanine dehydrogenase: ald (H7827_24900).
- 3-Sulfino-L-alanine => Hypotaurine. 3-Sulfino-L-alanine <=> Hypotaurine + CO2 (R02466, EC 4.1.1.15). Catalysed by glutamate decarboxylase: H7827_14040.

Name of this pathway: Taurine and hypotaurine metabolism - Streptomyces sp. JH002
KEGG pathway strj00430
Class: Metabolism > Metabolism of other amino acids

Modules complete in this genome:
- Phosphate acetyltransferase-acetate kinase pathway, acetyl-CoA => acetate (M00579)
